# Cardiolipin Biosynthesis CL(12:0/12:0/a-15:0/22:0) (SMP0189202)

Organism: Homo sapiens
Category: Metabolite Pathway / Metabolic

## Description
Cardiolipin (CL) is an important component of the inner mitochondrial membrane where it constitutes about 20% of the total lipid composition. It is essential for the optimal function of numerous enzymes that are involved in mitochondrial energy metabolism (Wikipedia). Cardiolipin biosynthesis occurs mainly in the mitochondria, but there also exists an alternative synthesis route for CDP-diacylglycerol that takes place in the endoplasmic reticulum. This second route may supplement this pathway. All membrane-localized enzymes are coloured dark green in the image. First, dihydroxyacetone phosphate (or glycerone phosphate) from glycolysis is used by the cytosolic enzyme glycerol-3-phosphate dehydrogenase [NAD(+)] to synthesize sn-glycerol 3-phosphate. Second, the mitochondrial outer membrane enzyme glycerol-3-phosphate acyltransferase esterifies an acyl-group to the sn-1 position of sn-glycerol 3-phosphate to form 1-acyl-sn-glycerol 3-phosphate (lysophosphatidic acid or LPA). Third, the enzyme 1-acyl-sn-glycerol-3-phosphate acyltransferase converts LPA into phosphatidic acid (PA or 1,2-diacyl-sn-glycerol 3-phosphate) by esterifying an acyl-group to the sn-2 position of the glycerol backbone. PA is then transferred to the inner mitochondrial membrane to continue cardiolipin synthesis. Fourth, magnesium-dependent phosphatidate cytidylyltransferase catalyzes the conversion of PA into CDP-diacylglycerol. Fifth, CDP-diacylglycerol--glycerol-3-phosphate 3-phosphatidyltransferase synthesizes phosphatidylglycerophosphate (PGP). Sixth, phosphatidylglycerophosphatase and protein-tyrosine phosphatase dephosphorylates PGP to form phosphatidylglycerol (PG). Last, cardiolipin synthase catalyzes the synthesis of cardiolipin by transferring a phosphatidyl group from a second CDP-diacylglycerol to PG. It requires a divalent metal cation cofactor.

## Reactions among these elements
1. Dihydroxyacetone phosphate + NADH => Glycerol 3-phosphate + NAD; enzyme: Glycerol-3-phosphate dehydrogenase [NAD(+)], cytoplasmic (GPD1)
2. Lauroyl-CoA + Glycerol 3-phosphate => Coenzyme A + LysoPA(12:0/0:0); enzyme: Glycerol-3-phosphate acyltransferase (GPAM), glycerol-3-phosphate acyltransferase
3. LysoPA(12:0/0:0) + Lauroyl-CoA => Coenzyme A + PA(12:0/12:0); enzyme: 1-Acyl-sn-glycerol-3-phosphate acyltransferase epsilon

## Proteins
Glycerol-3-phosphate dehydrogenase [NAD(+)], cytoplasmic (GPD1, P21695); 1-Acyl-sn-glycerol-3-phosphate acyltransferase epsilon (AGPAT5, Q9NUQ2); Phosphatidate cytidylyltransferase 2 (CDS2, O95674); CDP-diacylglycerol--glycerol-3-phosphate 3-phosphatidyltransferase, mitochondrial (PGS1, Q32NB8); Phosphatidylglycerophosphatase and protein-tyrosine phosphatase 1 (PTPMT1, Q8WUK0); Cardiolipin synthase (CRLS1, Q9UJA2); Glycerol-3-phosphate acyltransferase

## Genes in the diagram
GPAM

## Metabolites
CDP-DG(12:0/12:0); Coenzyme A; Cytidine monophosphate; Cytidine triphosphate; Dihydroxyacetone phosphate; Glycerol 3-phosphate; Hydrogen Ion; Lauroyl-CoA; LysoPA(12:0/0:0); NAD; NADH; PA(12:0/12:0); PG(16:0/16:0); PGP(12:0/12:0); Phosphate; Pyrophosphate; Water

## References
PMID 16678169, PMID 21173190, PMID 22409430, PMID 18238778, PMID 24549054, PMID 7772607, PMID 14702039, PMID 17974005